v4.1.2 (Halion1/dFBA-Y.lipo): Amino sugar and nucleotide sugar metabolism
Organism: Yarrowia lipolytica
23 reactions and 26 genes.

reaction | equation | compartment | EC | gene rule | PMID
galactokinase | ATP + D-galactose -> ADP + alpha-D-galactose 1-phosphate + H+ | cytoplasm | 2.7.1.6 | YALI0C13090g | -
galactose-1-phosphate uridylyltransferase | alpha-D-galactose 1-phosphate + H+ + UTP -> diphosphate + UDP-D-galactose | cytoplasm | 2.7.7.12 | YALI0F23947g | -
UDPglucose 4-epimerase | UDP-D-glucose <-> UDP-D-galactose | cytoplasm | 5.1.3.2, 5.1.3.3 | YALI0E26829g | -
UDPglucose--hexose-1-phosphate uridylyltransferase | alpha-D-galactose 1-phosphate + UDP-D-glucose <-> D-glucose 1-phosphate + UDP-D-galactose | cytoplasm | 2.7.7.12 | YALI0F23947g | -
phosphoglucomutase | D-glucose 6-phosphate <-> D-glucose 1-phosphate | cytoplasm | 5.4.2.2 | YALI0E02090g | 18042468, 8119301
UTP-glucose-1-phosphate uridylyltransferase | D-glucose 1-phosphate + H+ + UTP <-> diphosphate + UDP-D-glucose | cytoplasm | 2.7.7.9 | YALI0A02310g | 7588797
hexokinase (D-fructose:ATP) | ATP + D-fructose -> ADP + D-fructose 6-phosphate + H+ | cytoplasm | 2.7.1.1 | YALI0B22308g | -
glucose-6-phosphate isomerase | D-glucose 6-phosphate <-> D-fructose 6-phosphate | cytoplasm | 5.3.1.9 | YALI0F07711g | 8435847
glutamine-fructose-6-phosphate transaminase | D-fructose 6-phosphate + L-glutamine -> alpha-D-glucosamine 6-phosphate + L-glutamate | cytoplasm | 2.6.1.16 | YALI0B21428g | 2656689
N-acetylglucosamine-6-phosphate synthase | acetyl-CoA + alpha-D-glucosamine 6-phosphate <-> CoA + H+ + N-acetyl-D-glucosamine 6-phosphate | cytoplasm | 2.3.1.4 | YALI0D20152g | 9867860
phosphoacetylglucosamine mutase | N-acetyl-D-glucosamine 6-phosphate <-> N-acetyl-alpha-D-glucosamine 1-phosphate | cytoplasm | 5.4.2.3 | YALI0E29579g | 8174553
UDP-N-acetylglucosamine diphosphorylase | H+ + N-acetyl-alpha-D-glucosamine 1-phosphate + UTP <-> diphosphate + UDP-N-acetyl-alpha-D-glucosamine | cytoplasm | 2.7.7.23 | YALI0E03146g | 16408321
chitin synthase | UDP-N-acetyl-alpha-D-glucosamine -> chitin + H+ + UDP | cytoplasm | 2.4.1.16 | YALI0B16324g or YALI0C24354g or YALI0D03179g or YALI0D25938g or YALI0E10417g or YALI0E22198g or YALI0F28655g | 16408321
chitin deacetylase | chitin [cytoplasm] + H2O [cytoplasm] -> acetate [cytoplasm] + chitosan [cell envelope] + H+ [cytoplasm] | several | 3.5.1.41 | YALI0F30833g | -
N-Acetyl-D-glucosamine-6-phosphate amidohydrolase | H2O + N-acetyl-D-glucosamine 6-phosphate -> acetate + alpha-D-glucosamine 6-phosphate | cytoplasm | 3.5.1.25 | YALI0E20163g | -
phosphoglucosamine mutase | alpha-D-glucosamine 1-phosphate <-> alpha-D-glucosamine 6-phosphate | cytoplasm | 5.4.2.3 | YALI0E29579g | 8174553
mannose-6-phosphate isomerase | D-mannose 6-phosphate <-> D-fructose 6-phosphate | cytoplasm | 5.3.1.8 | YALI0B18348g | -
hexokinase (D-glucose:ATP) | ATP + D-glucose -> ADP + D-glucose 6-phosphate + H+ | cytoplasm | 2.7.1.1, 2.7.1.2 | YALI0B22308g or YALI0E15488g | 6394965
hexokinase (D-mannose:ATP) | ATP + D-mannose -> ADP + D-mannose 6-phosphate + H+ | cytoplasm | 2.7.1.1 | YALI0B22308g | -
phosphomannomutase | D-mannose 1-phosphate <-> D-mannose 6-phosphate | cytoplasm | 5.4.2.8 | YALI0D13112g | -
mannose-1-phosphate guanylyltransferase | D-mannose 1-phosphate + GTP + H+ -> diphosphate + GDP-alpha-D-mannose | cytoplasm | 2.7.7.13 | YALI0C06490g | -
phosphopentomutase | alpha-D-ribose 1-phosphate <-> ribose-5-phosphate | cytoplasm | 5.4.2.2, 5.4.2.7 | YALI0E02090g or YALI0E02244g | -
ATP:D-glucosamine 6-phosphotransferase | ATP + D-glucosamine -> ADP + alpha-D-glucosamine 6-phosphate + H+ | cytoplasm | 2.7.1.1 | YALI0B22308g or YALI0E15488g or YALI0E20207g | -

Genes: YALI0F30833g, YALI0B16324g, YALI0C24354g, YALI0D03179g, YALI0D25938g, YALI0E10417g, YALI0E22198g, YALI0F28655g, YALI0C13090g, YALI0F23947g, YALI0F07711g, YALI0B21428g, YALI0B22308g, YALI0E15488g, YALI0C06490g, YALI0B18348g, YALI0D20152g, YALI0E29579g, YALI0E02090g, YALI0D13112g, YALI0E02244g, YALI0E03146g, YALI0E26829g, YALI0A02310g, YALI0E20207g, YALI0E20163g